Transport, Outer Membrane in Chlorobium phaeobacteroides DSM 266
Subsystem of EMBL GEMs Chlorobium phaeobacteroides DSM 266, a genome-scale metabolic model of Chlorobium phaeobacteroides DSM 266. It holds 26 reactions and 5 genes.
The model file names no subsystems; reactions are grouped by the subsystem or pathway that their identifiers have in BiGG, VMH, KEGG or MetaCyc, so a group may be only a fragment of its pathway.

1. 2-oxobutanoate transport via diffusion (extracellular to periplasm)
   2-Oxobutanoate [extracellular space] <-> 2-Oxobutanoate [periplasm]
   Genes: WP_011745921.1

2. 3-methylbutanoic acid transport via diffusion (extracellular to periplasm)
   3-Methylbutanoic acid [extracellular space] <-> 3-Methylbutanoic acid [periplasm]
   Genes: WP_011745921.1

3. 3OXOADPt LPAREN ex RPAREN
   3-Oxoadipate [extracellular space] <-> 3-Oxoadipate [periplasm]

4. 4-hydroxybenzaldehyde transport via diffusion (extracellular to periplasm)
   4-Hydroxybenzaldehyde [extracellular space] <-> 4-Hydroxybenzaldehyde [periplasm]
   Genes: WP_011745921.1

5. 4-Hydroxybenzoate transport (extracellular)
   4-Hydroxybenzoate [extracellular space] <-> 4-Hydroxybenzoate [periplasm]
   Genes: WP_011745921.1

6. Arsenate transporter (extracellular to periplasm)
   Arsenate [extracellular space] <-> Arsenate [periplasm]
   Genes: WP_011745921.1

7. Butanol transport via diffusion (extracellular to periplasm)
   Butanol [extracellular space] <-> Butanol [periplasm]
   Genes: WP_011745921.1

8. Benzoate transport via diffusion (extracellular to periplasm)
   Benzoate [extracellular space] <-> Benzoate [periplasm]
   Genes: WP_011745921.1

9. Fatty acid (dodecanoate) transport via facilitated irreversible diffusion (extracellular to periplasm)
   Dodecanoate (n-C12:0) [extracellular space] -> Dodecanoate (n-C12:0) [periplasm]
   Genes: WP_011744722.1

10. Fe-enterobactin transport via ton system (extracellular)
   Fe-enterobactin [extracellular space] + H+ [periplasm] -> H+ [cytosol] + Fe-enterobactin [periplasm]

11. Guanine transport via diffusion (extracellular to periplasm)
   Guanine [extracellular space] <-> Guanine [periplasm]
   Genes: WP_011745921.1

12. Hexadecanoate transport via facilitated irreversible diffusion (extracellular to periplasm)
   Hexadecanoate (n-C16:0) [extracellular space] -> Hexadecanoate (n-C16:0) [periplasm]
   Genes: WP_011744722.1

13. Isobutyrate transport via diffusion (extracellular to periplasm)
   Isobutyrate [extracellular space] <-> Isobutyrate [periplasm]
   Genes: WP_011745921.1

14. KDO(2)-lipid IV A transport via vector (periplasm to extracellular)
   KDO(2)-lipid IV(A) [periplasm] -> KDO(2)-lipid IV(A) [extracellular space]

15. L-cysteate transport via ABC system  (extracellular to periplasm)
   L-Cysteate [extracellular space] <-> L-Cysteate [periplasm]
   Genes: WP_011745921.1

16. Nitrogen exchange, diffusion (extra-organism to periplasm)
   Nitrogen [extracellular space] <-> Nitrogen [periplasm]
   Genes: WP_011745921.1

17. Octadecenoate (n-C18:1) transport via facilitated irreversible diffusion (extracellular to periplasm)
   Octadecenoate (n-C18:1) [extracellular space] -> Octadecenoate (n-C18:1) [periplasm]
   Genes: WP_011744722.1

18. Oxalate:Formate antiporter (extracellular to periplasm)
   Oxalate [extracellular space] <-> Oxalate [periplasm]
   Genes: WP_011745921.1

19. Protoheme transport irreversible out via diffusion (periplasm to extracellular)
   Protoheme [periplasm] -> Protoheme [extracellular space]

20. Propanol transport via diffusion (extracellular to periplasm)
   1-Propanol [extracellular space] <-> 1-Propanol [periplasm]
   Genes: WP_011745921.1

21. Toluene  outer membrane porin transport
   Toluene [extracellular space] <-> Toluene [periplasm]
   Genes: WP_011744722.1 or WP_011745921.1

22. Tetradecanoate transport via facilitated irreversible diffusion (extracellular to periplasm)
   Tetradecanoate (n-C14:0) [extracellular space] -> Tetradecanoate (n-C14:0) [periplasm]
   Genes: WP_011744722.1

23. Novobiocin transport via diffusion (extracellular to periplasm)
   Novobiocin [extracellular space] <-> Novobiocin [periplasm]
   Genes: none (spontaneous)

24. Novobiocin transport via TolC system
   H+ [periplasm] + Novobiocin [periplasm] -> H+ [cytosol] + Novobiocin [extracellular space]
   Genes: WP_011744656.1 and WP_011745572.1 and WP_041467532.1

25. Rifampin transport via diffusion (extracellular to periplasm)
   Rifampin [extracellular space] <-> Rifampin [periplasm]
   Genes: none (spontaneous)

26. Rifampin transport via TolC system
   H+ [periplasm] + Rifampin [periplasm] -> H+ [cytosol] + Rifampin [extracellular space]
   Genes: WP_011744656.1 and WP_011745572.1 and WP_041467532.1